Purine and Pyrimidine Biosynthesis in an organism or community that the file does not name
Subsystem of iCTH665 (maranasgroup/iCTH669), a genome-scale metabolic model of an organism or community that the file does not name. It holds 17 reactions and 18 genes.
The model file names no subsystems; reactions are grouped by the subsystem or pathway that their identifiers have in BiGG, VMH, KEGG or MetaCyc, so a group may be only a fragment of its pathway.

reaction | equation | compartment | EC | gene rule | PMID
CTPS2: CTP synthase (glutamine) | ATP_c + L Glutamine c + H2O_c + UTP_c -> ADP_c + CTP_c + L Glutamate c + 2 H plus c + Phosphate_c | cytosol | 6.3.4.2 | GenBank_CTP_synthase_Clo1313_2597 | -
IMPD: IMP dehydrogenase | H2O_c + inosine monophosphate (IMP) + NAD_c <-> H plus c + NADH_c + xanthosin 5-phosphate (XMP) | cytosol | 1.1.1.205 | GenBank_IMP_dehydrogenase_Clo1313_1542 | -
ADSL2r: Adenylosuccinate lyase | SAICAR_c <-> AICAR_c + Fumarate_c + H plus c | cytosol | 4.3.2.2 | GenBank_adenylosuccinate_lyase_Clo1313_1481 | -
AICART: Phosphoribosylaminoimidazolecarboxamide formyltransferase | 10 Formyltetrahydrofolate c + AICAR_c <-> FAICAR_c + Tetrahydrofolate_c | cytosol | 2.1.2.3 | GenBank_phosphoribosylaminoimidazolecarboxamide_formyltransferase/IMP_cyclohydrolase_Clo1313_1012 | -
IMPC: IMP cyclohydrolase | H2O_c + inosine monophosphate (IMP) <-> FAICAR_c | cytosol | 2.1.2.3, 3.5.4.10 | GenBank_phosphoribosylaminoimidazolecarboxamide_formyltransferase/IMP_cyclohydrolase_Clo1313_1012 | -
ADSL1r: Adenylsuccinate lyase | Adenylosuccinate_c <-> AMP_c + Fumarate_c | cytosol | 4.3.2.2 | GenBank_adenylosuccinate_lyase_Clo1313_1481 | -
AIRC3: Phosphoribosylaminoimidazole carboxylase (mutase rxn) | 5 phosphoribosyl 5 carboxyaminoimidazole c + H plus c -> 5 Phosphoribosyl 4 carboxy 5 aminoimidazole c | cytosol | 5.4.99.18 | GenBank_phosphoribosylaminoimidazole_carboxylase,_catalytic_subunit_Clo1313_1008 | -
PRASCSi: Phosphoribosylaminoimidazolesuccinocarboxamide synthase | 5 Phosphoribosyl 4 carboxy 5 aminoimidazole c + L Aspartate c + ATP_c -> SAICAR_c + ADP_c + H plus c + Phosphate_c | cytosol | 6.3.2.6 | GenBank_phosphoribosylaminoimidazole__succinocarboxamide_synthase_Clo1313_0426 or GenBank_imidazole_glycerol_phosphate_synthase,_glutamine_amidotransferase_subunit_Clo1313_0427 or GenBank_imidazoleglycerol_phosphate_synthase,_cyclase_subunit_Clo1313_0429 | -
OMPDC: Orotidine-5'-phosphate decarboxylase | H plus c + Orotidylic acid c -> CO2_c + UMP_c | cytosol | 4.1.1.23 | GenBank_orotidine_5'__phosphate_decarboxylase_Clo1313_1266 | -
ORPT: Orotate phosphoribosyltransferase | H plus c + Orotidylic acid c + PPi_c <-> Orotate_c + 5-Phospho-alpha-D-ribose 1-diphosphate | cytosol | 2.4.2.10 | - | -
GLUPRT: Glutamine phosphoribosyldiphosphate amidotransferase | L Glutamine c + H2O_c + 5-Phospho-alpha-D-ribose 1-diphosphate -> L Glutamate c + H plus c + PPi_c + 5 Phosphoribosylamine c | cytosol | 2.4.2.14 | GenBank_amidophosphoribosyltransferase_Clo1313_1009 | -
GMPS: GMP synthase | ATP_c + NH3_c + xanthosin 5-phosphate (XMP) -> AMP_c + GMP_c + 2 H plus c + PPi_c | cytosol | 6.3.4.1, 6.3.5.2 | GenBank_GMP_synthase,_large_subunit_Clo1313_1846 | -
GMPS2: GMP synthase | ATP_c + L Glutamine c + H2O_c + xanthosin 5-phosphate (XMP) -> AMP_c + L Glutamate c + GMP_c + 2 H plus c + PPi_c | cytosol | 6.3.5.2 | GenBank_GMP_synthase,_large_subunit_Clo1313_1846 | -
ASPCT: Aspartate carbamoyltransferase | L Aspartate c + Carbamoylphosphate_c -> N Carbamoyl L aspartate c + H plus c + Phosphate_c | cytosol | 2.1.3.2 | GenBank_aspartate_carbamoyltransferase_Clo1313_1264 | -
GARFT: Phosphoribosylglycinamide formyltransferase | 10 Formyltetrahydrofolate c + GAR_c -> N Formyl GAR c + H plus c + Tetrahydrofolate_c | cytosol | 2.1.2.2 | GenBank_phosphoribosylglycinamide_formyltransferase_Clo1313_1011 | -
PRFGS: Phosphoribosylformylglycinamidine synthase | ATP_c + N Formyl GAR c + L Glutamine c + H2O_c -> ADP_c + 5 Phosphoribosylformylglycinamidine c + L Glutamate c + H plus c + Phosphate_c | cytosol | 6.3.5.3 | GenBank_phosphoribosylformylglycinamidine_synthase_Clo1313_1683 or GenBank_hypothetical_protein_Clo1313_2654 or GenBank_hypothetical_protein_Clo1313_0605 | -
PRAIS: Phosphoribosylaminoimidazole synthase | ATP_c + 5 Phosphoribosylformylglycinamidine c -> ADP_c + AIR_c + H plus c + Phosphate_c | cytosol | 6.3.3.1 | GenBank_phosphoribosylformylglycinamidine_cyclo__ligase_Clo1313_1010 or GenBank_AIR_synthase_related_protein_domain_protein_Clo1313_1154 | -